Carbohydrate Metabolism in Shewanella oneidensis MR-1
Subsystem of ModifiedShewyMR1_Mar2009 (benbowen/shewymodelfitness), a genome-scale metabolic model of Shewanella oneidensis MR-1. It holds 4 reactions and 5 genes.

- 2-Carboxy-2,5-dihydro-5-oxofuran-2-acetate + H+ => 5-Oxo-4,5-dihydrofuran-2-acetate + CO2 in the cytosol. 4-carboxymuconolactone decarboxylase (EC 4.1.1.44), encoded by SO0083.
- Acetyl-CoA + Maltose => Acetyl-maltose + CoA in the cytosol. maltose O-acetyltransferase (EC 2.3.1.79), encoded by SO1961.
- ATP + D-Glucose => ADP + Glycogen C6H10O5 + H+ + Phosphate in the cytosol. 1,4-alpha-glucan branching enzyme (EC 2.4.1.18), encoded by SO1494.
- Glycogen C6H10O5 + H2O => D-Glucose in the cytosol. glucan 1,4-alpha-glucosidase (EC 3.2.1.3), encoded by (SO2459) or (SO2213).